A KEGG organism pathway
Organism: Comamonas testosteroni TK102 (Prokaryotes > Bacteria > Betaproteobacteria > Comamonas)
Genes are placed on KEGG's reference pathway by orthology. The organism may not use every step.
Only part of this genome's gene assignments is listed here. (part 1 of 2)

## Reaction sequence 1
1. Pyruvate <=> (S)-2-Acetolactate. (S)-2-Acetolactate + CO2 <=> 2 Pyruvate (R00226, EC 2.2.1.6). Catalysed by acetolactate synthase I/II/III large subunit: O987_07895, O987_10420, O987_14110, O987_27330; acetolactate synthase I/III small subunit: O987_10425.
2. (S)-2-Acetolactate <=> 3-Hydroxy-3-methyl-2-oxobutanoic acid (R05071, EC 1.1.1.86). Catalysed by ketol-acid reductoisomerase: O987_10430.
3. 3-Hydroxy-3-methyl-2-oxobutanoic acid <=> (R)-2,3-Dihydroxy-3-methylbutanoate. (R)-2,3-Dihydroxy-3-methylbutanoate + NADP+ <=> 3-Hydroxy-3-methyl-2-oxobutanoic acid + NADPH + H+ (R04440, EC 1.1.1.86). Catalysed by ketol-acid reductoisomerase: O987_10430.
  Alternative to steps 2-3: (S)-2-Acetolactate => (R)-2,3-Dihydroxy-3-methylbutanoate. (R)-2,3-Dihydroxy-3-methylbutanoate + NADP+ <=> (S)-2-Acetolactate + NADPH + H+ (R04439, EC 1.1.1.86). Catalysed by ketol-acid reductoisomerase: O987_10430.
4. (R)-2,3-Dihydroxy-3-methylbutanoate <=> 3-Methyl-2-oxobutanoic acid. (R)-2,3-Dihydroxy-3-methylbutanoate <=> 3-Methyl-2-oxobutanoic acid + H2O (R04441, EC 4.2.1.9). Catalysed by dihydroxy-acid dehydratase: O987_11265, O987_19850.
5. 3-Methyl-2-oxobutanoic acid <=> L-Valine. L-Valine + 2-Oxoglutarate <=> 3-Methyl-2-oxobutanoic acid + L-Glutamate (R01214, EC 2.6.1.42). Catalysed by branched-chain amino acid aminotransferase: O987_00560.
6. New starting compound: 2-Oxobutanoate <=> (S)-2-Aceto-2-hydroxybutanoate. Pyruvate + 2-Oxobutanoate <=> (S)-2-Aceto-2-hydroxybutanoate + CO2 (R08648, EC 2.2.1.6). Catalysed by acetolactate synthase I/II/III large subunit: O987_07895, O987_10420, O987_14110, O987_27330; acetolactate synthase I/III small subunit: O987_10425.
7. (S)-2-Aceto-2-hydroxybutanoate <=> (R)-3-Hydroxy-3-methyl-2-oxopentanoate (R05069, EC 1.1.1.86). Catalysed by ketol-acid reductoisomerase: O987_10430.
8. (R)-3-Hydroxy-3-methyl-2-oxopentanoate <=> (R)-2,3-Dihydroxy-3-methylpentanoate. (R)-2,3-Dihydroxy-3-methylpentanoate + NADP+ <=> (R)-3-Hydroxy-3-methyl-2-oxopentanoate + NADPH + H+ (R05068, EC 1.1.1.86). Catalysed by ketol-acid reductoisomerase: O987_10430.
9. (R)-2,3-Dihydroxy-3-methylpentanoate <=> (S)-3-Methyl-2-oxopentanoic acid. (R)-2,3-Dihydroxy-3-methylpentanoate <=> (S)-3-Methyl-2-oxopentanoic acid + H2O (R05070, EC 4.2.1.9). Catalysed by dihydroxy-acid dehydratase: O987_11265, O987_19850.
10. (S)-3-Methyl-2-oxopentanoic acid <=> L-Isoleucine. L-Isoleucine + 2-Oxoglutarate <=> (S)-3-Methyl-2-oxopentanoic acid + L-Glutamate (R02199, EC 2.6.1.42). Catalysed by branched-chain amino acid aminotransferase: O987_00560.

## Reaction sequence 2
1. L-Glutamate <=> L-Glutamyl-tRNA(Glu). tRNA(Glu) + L-Glutamate + ATP <=> L-Glutamyl-tRNA(Glu) + Diphosphate + AMP (R05578, EC 6.1.1.17). Catalysed by glutamyl-tRNA synthetase: O987_08685.
2. L-Glutamyl-tRNA(Glu) <=> (S)-4-Amino-5-oxopentanoate. L-Glutamyl-tRNA(Glu) + NADPH + H+ <=> (S)-4-Amino-5-oxopentanoate + tRNA(Glu) + NADP+ (R04109, EC 1.2.1.70). Catalysed by glutamyl-tRNA reductase: O987_04200.
3. (S)-4-Amino-5-oxopentanoate <=> 5-Aminolevulinate. 5-Aminolevulinate <=> (S)-4-Amino-5-oxopentanoate (R02272, EC 5.4.3.8). Catalysed by glutamate-1-semialdehyde 2,1-aminomutase: O987_24220.
4. 5-Aminolevulinate <=> Porphobilinogen. 2 5-Aminolevulinate <=> Porphobilinogen + 2 H2O (R00036, EC 4.2.1.24). Catalysed by porphobilinogen synthase: O987_01505.
5. Porphobilinogen <=> Hydroxymethylbilane. 4 Porphobilinogen + H2O <=> Hydroxymethylbilane + 4 Ammonia (R00084, EC 2.5.1.61). Catalysed by hydroxymethylbilane synthase: O987_20905.
6. Hydroxymethylbilane <=> Uroporphyrinogen III. Hydroxymethylbilane <=> Uroporphyrinogen III + H2O (R03165, EC 4.2.1.75). Catalysed by uroporphyrinogen-III synthase: O987_20910.
7. Uroporphyrinogen III <=> Coproporphyrinogen III. Uroporphyrinogen III <=> Coproporphyrinogen III + 4 CO2 (R03197, EC 4.1.1.37). Catalysed by uroporphyrinogen decarboxylase: hemE (O987_02095).
8. Coproporphyrinogen III <=> Protoporphyrinogen IX. Coproporphyrinogen III + Oxygen <=> Protoporphyrinogen IX + 2 CO2 + 2 H2O (R03220, EC 1.3.3.3). Catalysed by coproporphyrinogen III oxidase: O987_17490. Alternatively: Coproporphyrinogen III + 2 S-Adenosyl-L-methionine <=> Protoporphyrinogen IX + 2 CO2 + 2 L-Methionine + 2 5'-Deoxyadenosine (R06895, EC 1.3.98.3). Catalysed by oxygen-independent coproporphyrinogen III oxidase: O987_11360.
9. Protoporphyrinogen IX => Protoporphyrin. Protoporphyrinogen IX + 3 Acceptor <=> Protoporphyrin + 3 Reduced acceptor (R12605, EC 1.3.99.-). Catalysed by protoporphyrinogen IX oxidase: O987_01510.
10. Protoporphyrin <=> Heme. Protoporphyrin + Fe2+ <=> Heme + 2 H+ (R00310, EC 4.98.1.1). Catalysed by protoporphyrin/coproporphyrin ferrochelatase: hemH (O987_06835).

## Reaction sequence 3 (genes listed for only part of it)
1. 5-Phospho-alpha-D-ribose 1-diphosphate <=> 1-(5-Phospho-D-ribosyl)-ATP. 1-(5-Phospho-D-ribosyl)-ATP + Diphosphate <=> ATP + 5-Phospho-alpha-D-ribose 1-diphosphate (R01071, EC 2.4.2.17). Catalysed by ATP phosphoribosyltransferase: hisG (O987_03845); ATP phosphoribosyltransferase regulatory subunit: hisZ (O987_19470).
2. 1-(5-Phospho-D-ribosyl)-ATP <=> Phosphoribosyl-AMP. 1-(5-Phospho-D-ribosyl)-ATP + H2O <=> Phosphoribosyl-AMP + Diphosphate (R04035, EC 3.6.1.31). Catalysed by phosphoribosyl-ATP pyrophosphohydrolase: O987_03955.
3. Phosphoribosyl-AMP <=> 5-(5-Phospho-D-ribosylaminoformimino)-1-(5-phosphoribosyl)-imidazole-4-carboxamide. Phosphoribosyl-AMP + H2O <=> 5-(5-Phospho-D-ribosylaminoformimino)-1-(5-phosphoribosyl)-imidazole-4-carboxamide (R04037, EC 3.5.4.19). Catalysed by phosphoribosyl-AMP cyclohydrolase: hisI (O987_03950).
4. 5-(5-Phospho-D-ribosylaminoformimino)-1-(5-phosphoribosyl)-imidazole-4-carboxamide <=> N-(5'-Phospho-D-1'-ribulosylformimino)-5-amino-1-(5''-phospho-D-ribosyl)-4-imidazolecarboxamide (R04640, EC 5.3.1.16). Catalysed by phosphoribosylformimino-5-aminoimidazole carboxamide ribotide isomerase: O987_03900.
5. N-(5'-Phospho-D-1'-ribulosylformimino)-5-amino-1-(5''-phospho-D-ribosyl)-4-imidazolecarboxamide <=> D-erythro-1-(Imidazol-4-yl)glycerol 3-phosphate. N-(5'-Phospho-D-1'-ribulosylformimino)-5-amino-1-(5''-phospho-D-ribosyl)-4-imidazolecarboxamide + L-Glutamine <=> D-erythro-1-(Imidazol-4-yl)glycerol 3-phosphate + 1-(5'-Phosphoribosyl)-5-amino-4-imidazolecarboxamide + L-Glutamate (R04558, EC 4.3.2.10). Catalysed by imidazole glycerol-phosphate synthase subunit HisF: O987_03945; imidazole glycerol-phosphate synthase subunit HisH: hisH (O987_03895).
6. D-erythro-1-(Imidazol-4-yl)glycerol 3-phosphate <=> 3-(Imidazol-4-yl)-2-oxopropyl phosphate. D-erythro-1-(Imidazol-4-yl)glycerol 3-phosphate <=> 3-(Imidazol-4-yl)-2-oxopropyl phosphate + H2O (R03457, EC 4.2.1.19). Catalysed by imidazoleglycerol-phosphate dehydratase: hisB (O987_03890).
7. 3-(Imidazol-4-yl)-2-oxopropyl phosphate <=> L-Histidinol phosphate. L-Histidinol phosphate + 2-Oxoglutarate <=> 3-(Imidazol-4-yl)-2-oxopropyl phosphate + L-Glutamate (R03243, EC 2.6.1.9). Catalysed by histidinol-phosphate aminotransferase: O987_00835, O987_03885, O987_11530.
8. L-Histidinol phosphate <=> L-Histidinol. Reaction R03013.
9. L-Histidinol <=> L-Histidinal. L-Histidinol + NAD+ <=> L-Histidinal + NADH + H+ (R03012, EC 1.1.1.23). Catalysed by histidinol dehydrogenase: O987_03850.
10. L-Histidinal <=> L-Histidine. L-Histidinal + H2O + NAD+ <=> L-Histidine + NADH + H+ (R01163, EC 1.1.1.23). Catalysed by histidinol dehydrogenase: O987_03850.

## Reaction sequence 4 (genes listed for only part of it)
1. GTP <=> 2,5-Diamino-6-(5-phospho-D-ribosylamino)pyrimidin-4(3H)-one. GTP + 4 H2O <=> Formate + 2,5-Diamino-6-(5-phospho-D-ribosylamino)pyrimidin-4(3H)-one + 2 Orthophosphate (R00425, EC 3.5.4.25). Catalysed by 3,4-dihydroxy 2-butanone 4-phosphate synthase / GTP cyclohydrolase II: O987_19750.
2. 2,5-Diamino-6-(5-phospho-D-ribosylamino)pyrimidin-4(3H)-one <=> 5-Amino-6-(5'-phosphoribosylamino)uracil. 2,5-Diamino-6-(5-phospho-D-ribosylamino)pyrimidin-4(3H)-one + H2O <=> 5-Amino-6-(5'-phosphoribosylamino)uracil + Ammonia (R03459, EC 3.5.4.26). Catalysed by diaminohydroxyphosphoribosylaminopyrimidine deaminase / 5-amino-6-(5-phosphoribosylamino)uracil reductase: ribD (O987_05775).
3. 5-Amino-6-(5'-phosphoribosylamino)uracil <=> 5-Amino-6-(5'-phospho-D-ribitylamino)uracil. 5-Amino-6-(5'-phospho-D-ribitylamino)uracil + NADP+ <=> 5-Amino-6-(5'-phosphoribosylamino)uracil + NADPH + H+ (R03458, EC 1.1.1.193). Catalysed by diaminohydroxyphosphoribosylaminopyrimidine deaminase / 5-amino-6-(5-phosphoribosylamino)uracil reductase: ribD.
4. 5-Amino-6-(5'-phospho-D-ribitylamino)uracil <=> 5-Amino-6-(1-D-ribitylamino)uracil. 5-Amino-6-(5'-phospho-D-ribitylamino)uracil + H2O <=> 5-Amino-6-(1-D-ribitylamino)uracil + Orthophosphate (R07280, EC 3.1.3.104). Catalysed by FMN hydrolase / 5-amino-6-(5-phospho-D-ribitylamino)uracil phosphatase: O987_06840.
5. New starting compound: D-Ribulose 5-phosphate <=> L-3,4-Dihydroxybutan-2-one 4-phosphate. D-Ribulose 5-phosphate <=> L-3,4-Dihydroxybutan-2-one 4-phosphate + Formate (R07281, EC 4.1.99.12). Catalysed by 3,4-dihydroxy 2-butanone 4-phosphate synthase / GTP cyclohydrolase II: O987_19750.
6. 5-Amino-6-(1-D-ribitylamino)uracil + L-3,4-Dihydroxybutan-2-one 4-phosphate <=> 6,7-Dimethyl-8-(D-ribityl)lumazine. Reaction R04457.
7. 6,7-Dimethyl-8-(D-ribityl)lumazine <=> Riboflavin. 2 6,7-Dimethyl-8-(D-ribityl)lumazine <=> Riboflavin + 5-Amino-6-(1-D-ribitylamino)uracil (R00066, EC 2.5.1.9). Catalysed by riboflavin synthase: O987_03120.
8. Riboflavin <=> FMN. ATP + Riboflavin <=> ADP + FMN (R00549, EC 2.7.1.26). Catalysed by riboflavin kinase / FMN adenylyltransferase: O987_04825.
9. FMN <=> FAD. ATP + FMN <=> Diphosphate + FAD (R00161, EC 2.7.7.2). Catalysed by riboflavin kinase / FMN adenylyltransferase: O987_04825.

## Reaction sequence 5 (genes listed for only part of it)
1. Phosphoenolpyruvate + D-Erythrose 4-phosphate <=> 2-Dehydro-3-deoxy-D-arabino-heptonate 7-phosphate. Reaction R01826.
2. 2-Dehydro-3-deoxy-D-arabino-heptonate 7-phosphate <=> 3-Dehydroquinate. 2-Dehydro-3-deoxy-D-arabino-heptonate 7-phosphate <=> 3-Dehydroquinate + Orthophosphate (R03083, EC 4.2.3.4). Catalysed by 3-dehydroquinate synthase: O987_03665.
3. 3-Dehydroquinate <=> 3-Dehydroshikimate. 3-Dehydroquinate <=> 3-Dehydroshikimate + H2O (R03084, EC 4.2.1.10). Catalysed by 3-dehydroquinate dehydratase II: O987_19625.
4. 3-Dehydroshikimate <=> Shikimate. Shikimate + NADP+ <=> 3-Dehydroshikimate + NADPH + H+ (R02413, EC 1.1.1.25). Catalysed by shikimate dehydrogenase: aroE (O987_24550).
5. Shikimate <=> Shikimate 3-phosphate. ATP + Shikimate <=> ADP + Shikimate 3-phosphate (R02412, EC 2.7.1.71). Catalysed by shikimate kinase: O987_03660.
6. Shikimate 3-phosphate <=> 5-O-(1-Carboxyvinyl)-3-phosphoshikimate. Phosphoenolpyruvate + Shikimate 3-phosphate <=> Orthophosphate + 5-O-(1-Carboxyvinyl)-3-phosphoshikimate (R03460, EC 2.5.1.19). Catalysed by 3-phosphoshikimate 1-carboxyvinyltransferase: O987_08840.
7. 5-O-(1-Carboxyvinyl)-3-phosphoshikimate <=> Chorismate. 5-O-(1-Carboxyvinyl)-3-phosphoshikimate <=> Chorismate + Orthophosphate (R01714, EC 4.2.3.5). Catalysed by chorismate synthase: O987_19310.

## Reaction sequence 6
1. Chorismate <=> Anthranilate. Chorismate + Ammonia <=> Anthranilate + Pyruvate + H2O (R00985, EC 4.1.3.27). Catalysed by anthranilate synthase component I: O987_26405; anthranilate synthase component II: O987_26395. Alternatively: Chorismate + L-Glutamine <=> Anthranilate + Pyruvate + L-Glutamate (R00986, EC 4.1.3.27). Catalysed by anthranilate synthase component I: O987_26405; anthranilate synthase component II: O987_26395.
2. Anthranilate <=> N-(5-Phospho-D-ribosyl)anthranilate. N-(5-Phospho-D-ribosyl)anthranilate + Diphosphate <=> Anthranilate + 5-Phospho-alpha-D-ribose 1-diphosphate (R01073, EC 2.4.2.18). Catalysed by anthranilate phosphoribosyltransferase: trpD (O987_26390).
3. N-(5-Phospho-D-ribosyl)anthranilate <=> 1-(2-Carboxyphenylamino)-1-deoxy-D-ribulose 5-phosphate (R03509, EC 5.3.1.24). Catalysed by phosphoribosylanthranilate isomerase: O987_05555.
4. 1-(2-Carboxyphenylamino)-1-deoxy-D-ribulose 5-phosphate <=> Indoleglycerol phosphate. 1-(2-Carboxyphenylamino)-1-deoxy-D-ribulose 5-phosphate <=> Indoleglycerol phosphate + CO2 + H2O (R03508, EC 4.1.1.48). Catalysed by indole-3-glycerol phosphate synthase: trpC (O987_26380).
5. Indoleglycerol phosphate <=> L-Tryptophan. L-Serine + Indoleglycerol phosphate <=> L-Tryptophan + D-Glyceraldehyde 3-phosphate + H2O (R02722, EC 4.2.1.20). Catalysed by tryptophan synthase alpha chain: trpA (O987_05545).

## Reaction sequence 7
1. Acetyl-CoA + Oxaloacetate <=> Citrate. Citrate + CoA <=> Acetyl-CoA + H2O + Oxaloacetate (R00351, EC 2.3.3.1, 2.3.3.5). Catalysed by citrate synthase: O987_19320; 2-methylcitrate synthase: O987_07255.
2. Citrate <=> cis-Aconitate. Citrate <=> cis-Aconitate + H2O (R01325, EC 4.2.1.3). Catalysed by aconitate hydratase 2 / 2-methylisocitrate dehydratase: O987_19965; aconitate hydratase A / 2-methylisocitrate dehydratase: O987_19870.
3. cis-Aconitate <=> Isocitrate. Isocitrate <=> cis-Aconitate + H2O (R01900, EC 4.2.1.3). Catalysed by aconitate hydratase 2 / 2-methylisocitrate dehydratase: O987_19965; aconitate hydratase A / 2-methylisocitrate dehydratase: O987_19870.
4. Isocitrate <=> Glyoxylate. Isocitrate <=> Succinate + Glyoxylate (R00479, EC 4.1.3.1). Catalysed by isocitrate/methylisocitrate lyase: O987_18650.
5. Acetyl-CoA + Glyoxylate <=> (S)-Malate. (S)-Malate + CoA <=> Acetyl-CoA + H2O + Glyoxylate (R00472, EC 2.3.3.9). Catalysed by malate synthase: O987_27010.
6. (S)-Malate <=> Oxaloacetate. (S)-Malate + NAD+ <=> Oxaloacetate + NADH + H+ (R00342, EC 1.1.1.37). Catalysed by malate dehydrogenase: O987_19985.

## Reaction sequence 8
1. L-Aspartate <=> 4-Phospho-L-aspartate. ATP + L-Aspartate <=> ADP + 4-Phospho-L-aspartate (R00480, EC 2.7.2.4). Catalysed by aspartate kinase: O987_06610.
2. 4-Phospho-L-aspartate <=> L-Aspartate 4-semialdehyde. L-Aspartate 4-semialdehyde + Orthophosphate + NADP+ <=> 4-Phospho-L-aspartate + NADPH + H+ (R02291, EC 1.2.1.11). Catalysed by aspartate-semialdehyde dehydrogenase: O987_05570.
3. L-Aspartate 4-semialdehyde <=> L-Homoserine. L-Homoserine + NAD+ <=> L-Aspartate 4-semialdehyde + NADH + H+ (R01773, EC 1.1.1.3). Catalysed by homoserine dehydrogenase: O987_05665. Alternatively: L-Homoserine + NADP+ <=> L-Aspartate 4-semialdehyde + NADPH + H+ (R01775, EC 1.1.1.3). Catalysed by homoserine dehydrogenase: O987_05665.
4. L-Homoserine <=> O-Phospho-L-homoserine. ATP + L-Homoserine <=> ADP + O-Phospho-L-homoserine (R01771, EC 2.7.1.39). Catalysed by homoserine kinase type II: O987_05130.
5. O-Phospho-L-homoserine <=> L-Threonine. O-Phospho-L-homoserine + H2O <=> L-Threonine + Orthophosphate (R01466, EC 4.2.3.1). Catalysed by threonine synthase: O987_05675.

## Reaction sequence 9 (genes listed for only part of it)
1. L-Valine <=> 3-Methyl-2-oxobutanoic acid. Reaction R01214 (O987_00560), as in step 5 of reaction sequence 1.
2. 3-Methyl-2-oxobutanoic acid <=> 2-Dehydropantoate. 5,10-Methylenetetrahydrofolate + 3-Methyl-2-oxobutanoic acid + H2O <=> Tetrahydrofolate + 2-Dehydropantoate (R01226, EC 2.1.2.11). Catalysed by 3-methyl-2-oxobutanoate hydroxymethyltransferase: panB (O987_23370).
3. 2-Dehydropantoate <=> (R)-Pantoate. Reaction R02472.
4. New starting compound: L-Aspartate <=> beta-Alanine. L-Aspartate <=> beta-Alanine + CO2 (R00489, EC 4.1.1.11). Catalysed by aspartate 1-decarboxylase: O987_23320.
5. (R)-Pantoate + beta-Alanine <=> Pantothenate. ATP + (R)-Pantoate + beta-Alanine <=> AMP + Diphosphate + Pantothenate (R02473, EC 6.3.2.1). Catalysed by pantoate--beta-alanine ligase: panC (O987_23375).

## Reaction sequence 10
1. 3-Methyl-2-oxobutanoic acid + Acetyl-CoA <=> alpha-Isopropylmalate. alpha-Isopropylmalate + CoA <=> Acetyl-CoA + 3-Methyl-2-oxobutanoic acid + H2O (R01213, EC 2.3.3.13). Catalysed by 2-isopropylmalate synthase: O987_10445, O987_10450, O987_12840.
2. alpha-Isopropylmalate <=> (2R,3S)-3-Isopropylmalate. alpha-Isopropylmalate <=> 2-Isopropylmaleate + H2O (R03968, EC 4.2.1.33). Catalysed by 3-isopropylmalate/(R)-2-methylmalate dehydratase large subunit: O987_05585, O987_07375, O987_20125; 3-isopropylmalate/(R)-2-methylmalate dehydratase small subunit: O987_05580, O987_20130. Then: (2R,3S)-3-Isopropylmalate <=> 2-Isopropylmaleate + H2O (R04001, EC 4.2.1.33). Catalysed by 3-isopropylmalate/(R)-2-methylmalate dehydratase large subunit: O987_05585, O987_07375, O987_20125; 3-isopropylmalate/(R)-2-methylmalate dehydratase small subunit: O987_05580, O987_20130.
3. (2R,3S)-3-Isopropylmalate => 4-Methyl-2-oxopentanoate. (2R,3S)-3-Isopropylmalate + NAD+ <=> (2S)-2-Isopropyl-3-oxosuccinate + NADH + H+ (R04426, EC 1.1.1.85). Catalysed by 3-isopropylmalate dehydrogenase: O987_05575, O987_17600. Then: 4-Methyl-2-oxopentanoate + CO2 <=> (2S)-2-Isopropyl-3-oxosuccinate (R01652). Non-enzymatic.

## Reaction sequence 11
1. D-Glucose 1-phosphate <=> dTDP-glucose. dTTP + D-Glucose 1-phosphate <=> Diphosphate + dTDP-glucose (R02328, EC 2.7.7.24). Catalysed by glucose-1-phosphate thymidylyltransferase: O987_25200.
2. dTDP-glucose <=> dTDP-4-oxo-6-deoxy-D-glucose. dTDP-glucose <=> dTDP-4-oxo-6-deoxy-D-glucose + H2O (R06513, EC 4.2.1.46). Catalysed by dTDP-glucose 4,6-dehydratase: O987_25210.
3. dTDP-4-oxo-6-deoxy-D-glucose <=> dTDP-4-dehydro-beta-L-rhamnose (R06514, EC 5.1.3.13). Catalysed by dTDP-4-dehydrorhamnose 3,5-epimerase: O987_25195.
4. dTDP-4-dehydro-beta-L-rhamnose <=> dTDP-L-rhamnose. dTDP-L-rhamnose + NADP+ <=> dTDP-4-dehydro-beta-L-rhamnose + NADPH + H+ (R02777, EC 1.1.1.133). Catalysed by dTDP-4-dehydrorhamnose reductase: O987_25205.

## Reaction sequence 12
1. Chorismate <=> Prephenate (R01715, EC 5.4.99.5). Catalysed by chorismate mutase / prephenate dehydratase: O987_08850.
2. Prephenate <=> Phenylpyruvate. Prephenate <=> Phenylpyruvate + H2O + CO2 (R01373, EC 4.2.1.51). Catalysed by chorismate mutase / prephenate dehydratase: O987_08850.
3. Phenylpyruvate <=> L-Phenylalanine. L-Phenylalanine + 2-Oxoglutarate <=> Phenylpyruvate + L-Glutamate (R00694, EC 2.6.1.57, 2.6.1.9). Catalysed by histidinol-phosphate aminotransferase: O987_00835, O987_03885, O987_11530; aromatic-amino-acid transaminase: O987_16215.

## Reaction sequence 13
1. L-Serine <=> O-Acetyl-L-serine. L-Serine + Acetyl-CoA <=> O-Acetyl-L-serine + CoA (R00586, EC 2.3.1.30). Catalysed by serine O-acetyltransferase: O987_20670.
2. O-Acetyl-L-serine + Hydrogen sulfide <=> L-Cysteine. O-Acetyl-L-serine + Hydrogen sulfide <=> L-Cysteine + Acetate (R00897, EC 2.5.1.47). Catalysed by cysteine synthase: O987_24795.

## Reaction sequence 14 (genes listed for only part of it)
1. D-Glyceraldehyde 3-phosphate + Pyruvate <=> 1-Deoxy-D-xylulose 5-phosphate. Pyruvate + D-Glyceraldehyde 3-phosphate <=> 1-Deoxy-D-xylulose 5-phosphate + CO2 (R05636, EC 2.2.1.7). Catalysed by 1-deoxy-D-xylulose-5-phosphate synthase: O987_20860.
2. 1-Deoxy-D-xylulose 5-phosphate <=> 2-C-Methyl-D-erythritol 4-phosphate. 2-C-Methyl-D-erythritol 4-phosphate + NADP+ <=> 1-Deoxy-D-xylulose 5-phosphate + NADPH + H+ (R05688, EC 1.1.1.267). Catalysed by 1-deoxy-D-xylulose-5-phosphate reductoisomerase: O987_19205.
3. 2-C-Methyl-D-erythritol 4-phosphate <=> 4-(Cytidine 5'-diphospho)-2-C-methyl-D-erythritol. 2-C-Methyl-D-erythritol 4-phosphate + CTP <=> 4-(Cytidine 5'-diphospho)-2-C-methyl-D-erythritol + Diphosphate (R05633, EC 2.7.7.60). Catalysed by 2-C-methyl-D-erythritol 4-phosphate cytidylyltransferase: O987_11940.
4. 4-(Cytidine 5'-diphospho)-2-C-methyl-D-erythritol <=> 2-Phospho-4-(cytidine 5'-diphospho)-2-C-methyl-D-erythritol. 4-(Cytidine 5'-diphospho)-2-C-methyl-D-erythritol + ATP <=> 2-Phospho-4-(cytidine 5'-diphospho)-2-C-methyl-D-erythritol + ADP (R05634, EC 2.7.1.148). Catalysed by 4-diphosphocytidyl-2-C-methyl-D-erythritol kinase: O987_04400.
5. 2-Phospho-4-(cytidine 5'-diphospho)-2-C-methyl-D-erythritol <=> 2-C-Methyl-D-erythritol 2,4-cyclodiphosphate. 2-Phospho-4-(cytidine 5'-diphospho)-2-C-methyl-D-erythritol <=> 2-C-Methyl-D-erythritol 2,4-cyclodiphosphate + CMP (R05637, EC 4.6.1.12). Catalysed by 2-C-methyl-D-erythritol 2,4-cyclodiphosphate synthase: O987_11945.
6. 2-C-Methyl-D-erythritol 2,4-cyclodiphosphate <=> 1-Hydroxy-2-methyl-2-butenyl 4-diphosphate. 2-C-Methyl-D-erythritol 2,4-cyclodiphosphate + 2 Reduced ferredoxin <=> 1-Hydroxy-2-methyl-2-butenyl 4-diphosphate + H2O + 2 Oxidized ferredoxin (R08689, EC 1.17.7.1). Catalysed by (E)-4-hydroxy-3-methylbut-2-enyl-diphosphate synthase: ispG (O987_19520). Alternatively: 1-Hydroxy-2-methyl-2-butenyl 4-diphosphate + H2O + Oxidized flavodoxin <=> 2-C-Methyl-D-erythritol 2,4-cyclodiphosphate + Reduced flavodoxin (R10859, EC 1.17.7.3). Catalysed by (E)-4-hydroxy-3-methylbut-2-enyl-diphosphate synthase: ispG.
7. 1-Hydroxy-2-methyl-2-butenyl 4-diphosphate <=> Isopentenyl diphosphate. 1-Hydroxy-2-methyl-2-butenyl 4-diphosphate + 2 Reduced ferredoxin + 2 H+ <=> Isopentenyl diphosphate + 2 Oxidized ferredoxin + H2O (R05884, EC 1.17.7.4). Catalysed by 4-hydroxy-3-methylbut-2-en-1-yl diphosphate reductase: O987_23055.
8. Isopentenyl diphosphate <=> Dimethylallyl diphosphate. Reaction R01123.

## Reaction sequence 15 (genes listed for only part of it)
1. L-Aspartate <=> 4-Phospho-L-aspartate. Reaction R00480 (O987_06610), as in step 1 of reaction sequence 8.
2. 4-Phospho-L-aspartate <=> L-Aspartate 4-semialdehyde. Reaction R02291 (O987_05570), as in step 2 of reaction sequence 8.
3. L-Aspartate 4-semialdehyde <=> (2S,4S)-4-Hydroxy-2,3,4,5-tetrahydrodipicolinate. L-Aspartate 4-semialdehyde + Pyruvate <=> (2S,4S)-4-Hydroxy-2,3,4,5-tetrahydrodipicolinate + H2O (R10147, EC 4.3.3.7). Catalysed by 4-hydroxy-tetrahydrodipicolinate synthase: O987_06310.
4. (2S,4S)-4-Hydroxy-2,3,4,5-tetrahydrodipicolinate <=> 2,3,4,5-Tetrahydrodipicolinate. Reaction R04198 or R04199.
5. 2,3,4,5-Tetrahydrodipicolinate <=> LL-2,6-Diaminoheptanedioate. Reaction R07613.
6. LL-2,6-Diaminoheptanedioate <=> meso-2,6-Diaminoheptanedioate (R02735, EC 5.1.1.7). Catalysed by diaminopimelate epimerase: O987_24695.
7. meso-2,6-Diaminoheptanedioate <=> L-Lysine. meso-2,6-Diaminoheptanedioate <=> L-Lysine + CO2 (R00451, EC 4.1.1.20). Catalysed by diaminopimelate decarboxylase: O987_23405.

## Reaction sequence 16 (genes listed for only part of it)
1. Chorismate <=> 4-Hydroxybenzoate. Reaction R01302.
2. 4-Hydroxybenzoate + all-trans-Polyprenyl diphosphate <=> 4-Hydroxy-3-polyprenylbenzoate. all-trans-Polyprenyl diphosphate + 4-Hydroxybenzoate <=> 4-Hydroxy-3-polyprenylbenzoate + Diphosphate (R05000, EC 2.5.1.39). Catalysed by 4-hydroxybenzoate polyprenyltransferase: O987_26325.
3. 4-Hydroxy-3-polyprenylbenzoate <=> 2-Polyprenylphenol. Reaction R04985.
4. 2-Polyprenylphenol <=> 2-Polyprenyl-6-hydroxyphenol. Reaction R08768.
5. 2-Polyprenyl-6-hydroxyphenol <=> 2-Polyprenyl-6-methoxyphenol. 2-Polyprenyl-6-hydroxyphenol + S-Adenosyl-L-methionine <=> 2-Polyprenyl-6-methoxyphenol + S-Adenosyl-L-homocysteine (R08769, EC 2.1.1.222). Catalysed by 2-polyprenyl-6-hydroxyphenyl methylase / 3-demethylubiquinone-9 3-methyltransferase: O987_08870.
6. 2-Polyprenyl-6-methoxyphenol <=> 2-Methoxy-6-all-trans-polyprenyl-1,4-benzoquinol. Reaction R12658.
7. 2-Methoxy-6-all-trans-polyprenyl-1,4-benzoquinol <=> 5-Methoxy-2-methyl-3-(all-trans-polyprenyl)benzene-1,4-diol. S-Adenosyl-L-methionine + 2-Methoxy-6-all-trans-polyprenyl-1,4-benzoquinol <=> S-Adenosyl-L-homocysteine + 5-Methoxy-2-methyl-3-(all-trans-polyprenyl)benzene-1,4-diol (R09737, EC 2.1.1.201). Catalysed by demethylmenaquinone methyltransferase / 2-methoxy-6-polyprenyl-1,4-benzoquinol methylase: ubiE (O987_04275).
8. 5-Methoxy-2-methyl-3-(all-trans-polyprenyl)benzene-1,4-diol <=> 3-Demethylubiquinol. 5-Methoxy-2-methyl-3-(all-trans-polyprenyl)benzene-1,4-diol + Reduced acceptor + Oxygen <=> 3-Demethylubiquinol + Acceptor + H2O (R12067, EC 1.14.99.60). Catalysed by 3-demethoxyubiquinol 3-hydroxylase: O987_03495.
9. 3-Demethylubiquinol <=> Ubiquinol. S-Adenosyl-L-methionine + 3-Demethylubiquinol <=> S-Adenosyl-L-homocysteine + Ubiquinol (R12657, EC 2.1.1.64). Catalysed by 2-polyprenyl-6-hydroxyphenyl methylase / 3-demethylubiquinone-9 3-methyltransferase: O987_08870.

## Reaction sequence 17 (genes listed for only part of it)
1. Ammonia <=> L-Glutamine. ATP + L-Glutamate + Ammonia <=> ADP + Orthophosphate + L-Glutamine (R00253, EC 6.3.1.2). Catalysed by glutamine synthetase: glnA (O987_19435).
2. L-Glutamine <=> Carbamoyl phosphate. 2 ATP + L-Glutamine + HCO3- + H2O <=> 2 ADP + Orthophosphate + L-Glutamate + Carbamoyl phosphate (R00575, EC 6.3.5.5). Catalysed by carbamoyl-phosphate synthase large subunit: carB (O987_19150); carbamoyl-phosphate synthase small subunit: O987_19155.
3. Carbamoyl phosphate <=> L-Citrulline. Carbamoyl phosphate + L-Ornithine <=> Orthophosphate + L-Citrulline (R01398, EC 2.1.3.3). Catalysed by ornithine carbamoyltransferase: O987_17580, O987_21285.
4. L-Citrulline <=> N-(L-Arginino)succinate. ATP + L-Citrulline + L-Aspartate <=> AMP + Diphosphate + N-(L-Arginino)succinate (R01954, EC 6.3.4.5). Catalysed by argininosuccinate synthase: O987_08640.
5. N-(L-Arginino)succinate <=> L-Arginine. N-(L-Arginino)succinate <=> Fumarate + L-Arginine (R01086, EC 4.3.2.1). Catalysed by argininosuccinate lyase: O987_05180, O987_14970, O987_17570.
6. L-Arginine <=> CO2 + Ammonia. Reaction R13308.

## Reaction sequence 18 (genes listed for only part of it)
1. Dimethylallyl diphosphate + Isopentenyl diphosphate <=> Geranyl diphosphate. Dimethylallyl diphosphate + Isopentenyl diphosphate <=> Diphosphate + Geranyl diphosphate (R01658, EC 2.5.1.1). Catalysed by farnesyl diphosphate synthase: O987_20865.
2. Geranyl diphosphate + Isopentenyl diphosphate <=> trans,trans-Farnesyl diphosphate. Geranyl diphosphate + Isopentenyl diphosphate <=> Diphosphate + trans,trans-Farnesyl diphosphate (R02003, EC 2.5.1.10). Catalysed by farnesyl diphosphate synthase: O987_20865.
3. trans,trans-Farnesyl diphosphate + Isopentenyl diphosphate <=> Geranylgeranyl diphosphate. Reaction R02061.

## Further reactions
  3-Oxo-OPC8-CoA <=> OPC6-CoA. OPC6-CoA + Acetyl-CoA <=> CoA + 3-Oxo-OPC8-CoA (R07891, EC 2.3.1.16). Catalysed by acetyl-CoA acyltransferase: O987_07325, O987_07360, O987_22200.
  3-Oxo-OPC6-CoA <=> OPC4-CoA. OPC4-CoA + Acetyl-CoA <=> CoA + 3-Oxo-OPC6-CoA (R07895, EC 2.3.1.16). Catalysed by acetyl-CoA acyltransferase: O987_07325, O987_07360, O987_22200.
  3-Oxo-OPC4-CoA <=> (+)-7-Isojasmonic acid CoA. (+)-7-Isojasmonic acid CoA + Acetyl-CoA <=> CoA + 3-Oxo-OPC4-CoA (R07899, EC 2.3.1.16). Catalysed by acetyl-CoA acyltransferase: O987_07325, O987_07360, O987_22200.
  Geranylgeranyl diphosphate <=> Prephytoene diphosphate. 2 Geranylgeranyl diphosphate <=> Diphosphate + Prephytoene diphosphate (R02065, EC 2.5.1.32). Catalysed by 15-cis-phytoene synthase: O987_06865.
  Prephytoene diphosphate <=> 15-cis-Phytoene. Prephytoene diphosphate <=> Diphosphate + 15-cis-Phytoene (R04218, EC 2.5.1.32). Catalysed by 15-cis-phytoene synthase: O987_06865.
  Acetyl-CoA <=> Acetoacetyl-CoA. 2 Acetyl-CoA <=> CoA + Acetoacetyl-CoA (R00238, EC 2.3.1.16, 2.3.1.9). Catalysed by acetyl-CoA C-acetyltransferase: O987_00130, O987_01095; acetyl-CoA acyltransferase: O987_07325, O987_07360, O987_22200.
  1,4-Dihydroxy-2-naphthoyl-CoA <=> 1,4-Dihydroxy-2-naphthoate. 1,4-Dihydroxy-2-naphthoyl-CoA + H2O <=> 1,4-Dihydroxy-2-naphthoate + CoA (R07262, EC 3.1.2.28). Catalysed by 1,4-dihydroxy-2-naphthoyl-CoA hydrolase: O987_00435.
  2-Phosphoglycolate <=> Glycolate. 2-Phosphoglycolate + H2O <=> Glycolate + Orthophosphate (R01334, EC 3.1.3.18). Catalysed by phosphoglycolate phosphatase: O987_26420.
  Glycolate + Oxygen <=> Glyoxylate + Hydrogen peroxide (R00475, EC 1.1.3.15). Catalysed by glycolate dehydrogenase FAD-linked subunit: O987_25965; glycolate dehydrogenase FAD-binding subunit: glcE (O987_00980); glycolate dehydrogenase iron-sulfur subunit: glcF (O987_00975).
  Hydrogen peroxide <=> Oxygen. 2 Hydrogen peroxide <=> Oxygen + 2 H2O (R00009, EC 1.11.1.6). Catalysed by catalase: O987_17555.
  Glyoxylate + L-Glutamate <=> 2-Oxoglutarate + Glycine. Glycine + 2-Oxoglutarate <=> Glyoxylate + L-Glutamate (R00372, EC 2.6.1.-). Catalysed by 2-aminoadipate transaminase: O987_11575.
  Glycine <=> L-Serine. 5,10-Methylenetetrahydrofolate + Glycine + H2O <=> Tetrahydrofolate + L-Serine (R00945, EC 2.1.2.1). Catalysed by glycine hydroxymethyltransferase: O987_19295.
  Hydroxypyruvate <=> D-Glycerate. D-Glycerate + NAD+ <=> Hydroxypyruvate + NADH + H+ (R01388, EC 1.1.1.81). Catalysed by glyoxylate/hydroxypyruvate/2-ketogluconate reductase: O987_08800.
  Hydroxypyruvate <=> D-Glycerate. D-Glycerate + NADP+ <=> Hydroxypyruvate + NADPH + H+ (R01392, EC 1.1.1.79, 1.1.1.81). Catalysed by glyoxylate/hydroxypyruvate/2-ketogluconate reductase: O987_08800.
  Glycine <=> Ammonia. Glycine + Tetrahydrofolate + NAD+ <=> 5,10-Methylenetetrahydrofolate + Ammonia + CO2 + NADH + H+ (R01221, EC 1.4.1.27). Catalysed by glycine cleavage system P protein (glycine dehydrogenase): O987_13280; dihydrolipoyl dehydrogenase: O987_13090, O987_13700; glycine cleavage system T protein (aminomethyltransferase): gcvT (O987_13295); glycine cleavage system H protein: O987_13290.
  Demethylmenaquinol <=> Menaquinol. Demethylmenaquinol + S-Adenosyl-L-methionine <=> Menaquinol + S-Adenosyl-L-homocysteine (R09736, EC 2.1.1.163). Catalysed by demethylmenaquinone methyltransferase / 2-methoxy-6-polyprenyl-1,4-benzoquinol methylase: ubiE.
  3,4-Dihydroxy-L-phenylalanine <=> 4,5-seco-Dopa. 3,4-Dihydroxy-L-phenylalanine + Oxygen <=> 4,5-seco-Dopa (R08836, EC 1.13.11.-). Catalysed by 4,5-DOPA dioxygenase extradiol: O987_16220.
  D-Mannose 6-phosphate <=> D-Mannose 1-phosphate (R01818, EC 5.4.2.8). Catalysed by phosphomannomutase: O987_13860.
  Uroporphyrinogen III <=> Precorrin 2. 2 S-Adenosyl-L-methionine + Uroporphyrinogen III <=> 2 S-Adenosyl-L-homocysteine + Precorrin 2 (R03194, EC 2.1.1.107). Catalysed by uroporphyrin-III C-methyltransferase: O987_20915.
  Anthranilate <=> Anthraniloyl-CoA. ATP + Anthranilate + CoA <=> AMP + Diphosphate + Anthraniloyl-CoA (R00982, EC 6.2.1.32). Catalysed by 2-aminobenzoate-CoA ligase: O987_02030.
  Anthraniloyl-CoA <=> 2-Methylquinolin-4-ol. Anthraniloyl-CoA + 2 Malonyl-CoA <=> 2-Methylquinolin-4-ol + 3 CO2 + 3 CoA (R12049, EC 2.3.1.-). Catalysed by acyl carrier protein: acpP (O987_05405).
  Indoleglycerol phosphate <=> Indole. Indoleglycerol phosphate <=> Indole + D-Glyceraldehyde 3-phosphate (R02340, EC 4.2.1.20). Catalysed by tryptophan synthase alpha chain: trpA.
  L-Methionine <=> S-Adenosyl-L-methionine. Orthophosphate + Diphosphate + S-Adenosyl-L-methionine <=> ATP + L-Methionine + H2O (R00177, EC 2.5.1.6). Catalysed by S-adenosylmethionine synthetase: O987_03565.
  Prephenate <=> L-Arogenate. Oxaloacetate + L-Arogenate <=> L-Aspartate + Prephenate (R01731, EC 2.6.1.57). Catalysed by aromatic-amino-acid transaminase: O987_16215.
  L-Arogenate <=> L-Phenylalanine. L-Arogenate <=> L-Phenylalanine + H2O + CO2 (R00691, EC 4.2.1.51). Catalysed by chorismate mutase / prephenate dehydratase: O987_08850.
  L-Glutamate + L-Cysteine => gamma-L-Glutamyl-L-cysteine. ATP + L-Glutamate + L-Cysteine <=> ADP + Orthophosphate + gamma-L-Glutamyl-L-cysteine (R00894, EC 6.3.2.2). Catalysed by glutamate---cysteine ligase: O987_19735, O987_27130.
  L-Histidine => Hercynine. L-Histidine + 3 S-Adenosyl-L-methionine + H+ <=> Hercynine + 3 S-Adenosyl-L-homocysteine (R01169, EC 2.1.1.44). Catalysed by L-histidine Nalpha-methyltransferase: O987_10765.
  trans,trans-Farnesyl diphosphate <=> di-trans,poly-cis-Undecaprenyl diphosphate. trans,trans-Farnesyl diphosphate + 8 Isopentenyl diphosphate <=> di-trans,poly-cis-Undecaprenyl diphosphate + 8 Diphosphate (R06447, EC 2.5.1.31). Catalysed by undecaprenyl diphosphate synthase: O987_19215.
  trans,trans-Farnesyl diphosphate <=> all-trans-Octaprenyl diphosphate. trans,trans-Farnesyl diphosphate + 5 Isopentenyl diphosphate <=> all-trans-Octaprenyl diphosphate + 5 Diphosphate (R09248, EC 2.5.1.90). Catalysed by octaprenyl-diphosphate synthase: O987_04125.
  S-Farnesyl protein <=> Protein C-terminal S-farnesyl-L-cysteine. S-Farnesyl protein + H2O <=> Protein C-terminal S-farnesyl-L-cysteine + Peptide (R09845, EC 3.4.24.84). Catalysed by STE24 endopeptidase: O987_05045.
  Acyl-carrier protein + Malonyl-CoA <=> Malonyl-[acyl-carrier protein]. Malonyl-CoA + Acyl-carrier protein <=> CoA + Malonyl-[acyl-carrier protein] (R01626, EC 2.3.1.39). Catalysed by [acyl-carrier-protein] S-malonyltransferase: O987_05395.
  Acetyl-CoA <=> Malonyl-CoA. ATP + Acetyl-CoA + HCO3- <=> ADP + Orthophosphate + Malonyl-CoA (R00742, EC 6.4.1.2). Catalysed by acetyl-CoA carboxylase, biotin carboxylase subunit: O987_24480; acetyl-CoA carboxylase carboxyl transferase subunit alpha: O987_06600; acetyl-CoA carboxylase carboxyl transferase subunit beta: O987_05540; acetyl-CoA carboxylase biotin carboxyl carrier protein: O987_24485; acetyl-CoA/propionyl-CoA/long-chain acyl-CoA carboxylase, biotin carboxylase, biotin carboxyl carrier protein: O987_03110.
  Acetaldehyde <=> Acetate. Acetaldehyde + NAD+ + H2O <=> Acetate + NADH + H+ (R00710, EC 1.2.1.3). Catalysed by aldehyde dehydrogenase (NAD+): O987_00965.
  Acetate <=> Acetyl-CoA. ATP + Acetate + CoA <=> AMP + Diphosphate + Acetyl-CoA (R00235, EC 6.2.1.1). Catalysed by acetyl-CoA synthetase: O987_08630.

This pathway is Biosynthesis of secondary metabolites - Comamonas testosteroni TK102.
KEGG pathway ctes01110
Class: Pathway map
